Cardiolipin Biosynthesis CL(22:5(7Z,10Z,13Z,16Z,19Z)/18:0/22:5(4Z,7Z,10Z,13Z,16Z)/18:1(9Z)) (SMP0239205)

Organism: Homo sapiens
Category: Metabolite Pathway / Metabolic

Reactions among these elements:
1. Dihydroxyacetone phosphate + NADH => Glycerol 3-phosphate + NAD; catalysed by Glycerol-3-phosphate dehydrogenase [NAD(+)], cytoplasmic (GPD1)
2. Clupanodonoyl-CoA + Glycerol 3-phosphate => Coenzyme A + LysoPA(22:5(7Z,10Z,13Z,16Z,19Z)/0:0); catalysed by Glycerol-3-phosphate acyltransferase (GPAM)
3. LysoPA(22:5(7Z,10Z,13Z,16Z,19Z)/0:0) + Stearoyl-CoA => PA(22:5(7Z,10Z,13Z,16Z,19Z)/18:0) + Coenzyme A; catalysed by 1-Acyl-sn-glycerol-3-phosphate acyltransferase epsilon (AGPAT5)
4. Cytidine triphosphate + PA(22:5(7Z,10Z,13Z,16Z,19Z)/18:0) => Pyrophosphate + CDP-DG(22:5(7Z,10Z,13Z,16Z,19Z)/18:0); catalysed by Phosphatidate cytidylyltransferase 2 (CDS2)
5. CDP-DG(22:5(7Z,10Z,13Z,16Z,19Z)/18:0) + Glycerol 3-phosphate => PGP(22:5(7Z,10Z,13Z,16Z,19Z)/18:0) + Cytidine monophosphate; catalysed by CDP-diacylglycerol--glycerol-3-phosphate 3-phosphatidyltransferase, mitochondrial (PGS1)

Proteins:
Glycerol-3-phosphate dehydrogenase [NAD(+)], cytoplasmic (GPD1, P21695); 1-Acyl-sn-glycerol-3-phosphate acyltransferase epsilon (AGPAT5, Q9NUQ2); Phosphatidate cytidylyltransferase 2 (CDS2, O95674); CDP-diacylglycerol--glycerol-3-phosphate 3-phosphatidyltransferase, mitochondrial (PGS1, Q32NB8); Phosphatidylglycerophosphatase and protein-tyrosine phosphatase 1 (PTPMT1, Q8WUK0); Cardiolipin synthase (CRLS1, Q9UJA2); Glycerol-3-phosphate acyltransferase

Genes in the diagram:
GPAM

Metabolites:
CDP-DG(22:5(4Z,7Z,10Z,13Z,16Z)/18:1(9Z)); CDP-DG(22:5(7Z,10Z,13Z,16Z,19Z)/18:0); Clupanodonoyl-CoA; Coenzyme A; Cytidine monophosphate; Cytidine triphosphate; Dihydroxyacetone phosphate; Glycerol 3-phosphate; Hydrogen Ion; LysoPA(22:5(7Z,10Z,13Z,16Z,19Z)/0:0); NAD; NADH; PA(22:5(7Z,10Z,13Z,16Z,19Z)/18:0); PG(16:0/16:0); PGP(22:5(7Z,10Z,13Z,16Z,19Z)/18:0); Phosphate; Pyrophosphate; Stearoyl-CoA; Water

Description:
Cardiolipin (CL) is an important component of the inner mitochondrial membrane where it constitutes about 20% of the total lipid composition. It is essential for the optimal function of numerous enzymes that are involved in mitochondrial energy metabolism (Wikipedia). Cardiolipin biosynthesis occurs mainly in the mitochondria, but there also exists an alternative synthesis route for CDP-diacylglycerol that takes place in the endoplasmic reticulum. This second route may supplement this pathway. All membrane-localized enzymes are coloured dark green in the image. First, dihydroxyacetone phosphate (or glycerone phosphate) from glycolysis is used by the cytosolic enzyme glycerol-3-phosphate dehydrogenase [NAD(+)] to synthesize sn-glycerol 3-phosphate. Second, the mitochondrial outer membrane enzyme glycerol-3-phosphate acyltransferase esterifies an acyl-group to the sn-1 position of sn-glycerol 3-phosphate to form 1-acyl-sn-glycerol 3-phosphate (lysophosphatidic acid or LPA). Third, the enzyme 1-acyl-sn-glycerol-3-phosphate acyltransferase converts LPA into phosphatidic acid (PA or 1,2-diacyl-sn-glycerol 3-phosphate) by esterifying an acyl-group to the sn-2 position of the glycerol backbone. PA is then transferred to the inner mitochondrial membrane to continue cardiolipin synthesis. Fourth, magnesium-dependent phosphatidate cytidylyltransferase catalyzes the conversion of PA into CDP-diacylglycerol. Fifth, CDP-diacylglycerol--glycerol-3-phosphate 3-phosphatidyltransferase synthesizes phosphatidylglycerophosphate (PGP). Sixth, phosphatidylglycerophosphatase and protein-tyrosine phosphatase dephosphorylates PGP to form phosphatidylglycerol (PG). Last, cardiolipin synthase catalyzes the synthesis of cardiolipin by transferring a phosphatidyl group from a second CDP-diacylglycerol to PG. It requires a divalent metal cation cofactor.

References:
PMID 16678169, PMID 21173190, PMID 22409430, PMID 16460752, PMID 24549054, PMID 7772607, PMID 14702039, PMID 17974005